Aminobenzoate degradation in Lactiplantibacillus pentosus
Subsystem of Lactobacillus pentosus strain FL0421 (Tjmoutinho/Lactobacillus), a genome-scale metabolic model of Lactiplantibacillus pentosus. It holds 3 reactions and 2 genes.
The model file names no subsystems; reactions are grouped by the subsystem or pathway that their identifiers have in BiGG, VMH, KEGG or MetaCyc, so a group may be only a fragment of its pathway.

reaction | equation | compartment | EC | gene rule | PMID
Acylamide aminohydrolase | H2O + Benzamide -> NH3 + Benzoate | cytosol | 3.5.1.4 | 1589_._8_._peg_._136 | -
rxn03721 | H2O + DNTP <-> H+ + PNP + DETP | cytosol | 3.1.8.1 | 1589_._8_._peg_._2195 | -
rxn03837 | H2O + Paraoxon <-> H+ + PNP + Diethylphosphoric acid | cytosol | 3.1.8.1 | 1589_._8_._peg_._2195 | -

Genes: 1589_._8_._peg_._136, 1589_._8_._peg_._2195